One subsystem of AGORA 1.03 Hafnia alvei BIDMC 31, a genome-scale metabolic model of Hafnia alvei BIDMC 31: 23 reactions and 20 genes.

reaction | equation | compartment | EC | gene rule | PMID
oxidoreductase | 2-Octaprenyl-3-methyl-6-methoxy-1,4-benzoquinone + Nicotinamide adenine dinucleotide phosphate - reduced + O2 -> Water + Nicotinamide adenine dinucleotide phosphate + 2-Octaprenyl-3-methyl-5-hydroxy-6-methoxy-1,4-benzoquinone | cytosol | - | g.209992.CDS.921 or g.209992.CDS.3324 | -
3-demethylubiquinone-9 3-o-methyltransferase | S-Adenosyl-L-methionine + 2-Octaprenyl-3-methyl-5-hydroxy-6-methoxy-1,4-benzoquinone <-> S-Adenosyl-L-homocysteine + Ubiquinone-8 | cytosol | - | g.209992.CDS.2988 | -
S-adenosylmethione:2-demthylmenaquinone methyltransferase (menaquinone 8) | 2-Demethylmenaquinone 8 + S-Adenosyl-L-methionine <-> S-Adenosyl-L-homocysteine + proton + Menaquinone 8 | cytosol | - | g.209992.CDS.4783 | -
2-heptaprenyl-1,4-naphthoquinone methyltransferase (EC 2.1.1.163) | S-Adenosyl-L-methionine + Demethylphylloquinone <-> S-Adenosyl-L-homocysteine + proton + phylloquinone | cytosol | - | g.209992.CDS.4783 or g.209992.CDS.4783 | -
Chorismate pyruvate lyase | chorismate -> 4-hydroxybenzoate + pyruvate | cytosol | 4.1.3.40 | g.209992.CDS.4169 | -
Hydroxybenzoate octaprenyltransferase | 4-hydroxybenzoate + all-trans-Octaprenyl diphosphate -> 3-Octaprenyl-4-hydroxybenzoate + Diphosphate | cytosol | 2.5.1.39 | g.209992.CDS.4187 | -
Octaprenyl-hydroxybenzoate decarboxylase | 3-Octaprenyl-4-hydroxybenzoate + proton -> 2-Octaprenylphenol + carbon dioxide | cytosol | 4.1.1.98 | (g.209992.CDS.4914 or g.209992.CDS.1916) or g.209992.CDS.3984 or g.209992.CDS.2834 | -
R04987 | 2-Octaprenylphenol + proton + Nicotinamide adenine dinucleotide phosphate - reduced + O2 -> 2-Octaprenyl-6-hydroxyphenol + Water + Nicotinamide adenine dinucleotide phosphate | cytosol | - | g.209992.CDS.4015 | -
2-octaprenyl-6-hydroxyphenol methylase | 2-Octaprenyl-6-hydroxyphenol + S-Adenosyl-L-methionine -> 2-Octaprenyl-6-methoxyphenol + S-Adenosyl-L-homocysteine + proton | cytosol | 2.1.1.222 | g.209992.CDS.2988 | -
2-octaprenyl-6-methoxyphenol hydroxylase | 2-Octaprenyl-6-methoxyphenol + O2 -> 2-Octaprenyl-6-methoxy-1,4-benzoquinone + Water | cytosol | - | g.209992.CDS.3212 | -
2-octaprenyl-6-methoxyphenol hydroxylase (anaerobic) | 2-Octaprenyl-6-methoxyphenol + 2 ATP + 3 Water + Nicotinamide adenine dinucleotide -> 2-Octaprenyl-6-methoxy-1,4-benzoquinol + 2 ADP + 3 proton + Nicotinamide adenine dinucleotide - reduced + 2 hydrogenphosphate | cytosol | - | - | -
2-Octaprenyl-6-methoxy-benzoquinol methylase | 2-Octaprenyl-6-methoxy-1,4-benzoquinol + S-Adenosyl-L-methionine -> 2-Octaprenyl-3-methyl-6-methoxy- 1,4-benzoquinol + S-Adenosyl-L-homocysteine + proton | cytosol | 2.1.1.201 | - | -
2-Octaprenyl-3-methyl-6-methoxy-1,4-benzoquinol hydroxylase (anaerobic) | 2-Octaprenyl-3-methyl-6-methoxy- 1,4-benzoquinol + 2 ATP + 3 Water + Nicotinamide adenine dinucleotide -> 2-Octaprenyl-3-methyl-5-hydroxy-6-methoxy-1,4-benzoquinol + 2 ADP + 3 proton + Nicotinamide adenine dinucleotide - reduced + 2 hydrogenphosphate | cytosol | - | - | -
3-Dimethylubiquinonol 3-methyltransferase | 2-Octaprenyl-3-methyl-5-hydroxy-6-methoxy-1,4-benzoquinol + S-Adenosyl-L-methionine -> S-Adenosyl-L-homocysteine + proton + Ubiquinol-8 | cytosol | 2.1.1.64 | - | -
2-Octaprenylphenol hydroxylase (anaerobic) | 2-Octaprenylphenol + 2 ATP + 3 Water + Nicotinamide adenine dinucleotide -> 2-Octaprenyl-6-hydroxyphenol + 2 ADP + 3 proton + Nicotinamide adenine dinucleotide - reduced + 2 hydrogenphosphate | cytosol | - | - | -
isochorismate synthase | chorismate <-> Isochorismate | cytosol | 5.4.4.2 | g.209992.CDS.2686 or g.209992.CDS.413 | -
2-succinyl-5-enolpyruvyl-6-hydroxy-3-cyclohexene-1-carboxylic-acid synthase | 2-Oxoglutarate + proton + Isochorismate -> 2-Succinyl-5-enolpyruvyl-6-hydroxy-3-cyclohexene-1-carboxylate + carbon dioxide | cytosol | - | g.209992.CDS.2245 | -
2-succinyl-6-hydroxy-2,4-cyclohexadiene-1-carboxylate synthase | 2-Succinyl-5-enolpyruvyl-6-hydroxy-3-cyclohexene-1-carboxylate -> 2-Succinyl-6-hydroxy-2,4-cyclohexadiene-1-carboxylate + pyruvate | cytosol | 4.2.99.20 | g.209992.CDS.2024 | -
O-succinylbenzoate-CoA synthase | 2-Succinyl-6-hydroxy-2,4-cyclohexadiene-1-carboxylate -> Water + o-Succinylbenzoate | cytosol | 4.2.1.113 | g.209992.CDS.2038 | -
o-succinylbenzoate-CoA ligase | ATP + Coenzyme A + o-Succinylbenzoate -> AMP + Diphosphate + O-Succinylbenzoyl-CoA | cytosol | 6.2.1.26 | g.209992.CDS.2169 | -
naphthoate synthase | O-Succinylbenzoyl-CoA -> Coenzyme A + 1,4-Dihydroxy-2-naphthoate | cytosol | 4.1.3.36 | g.209992.CDS.2070 | -
1,4-dihydroxy-2-naphthoate octaprenyltransferase (EC 2.5.1.74) | 1,4-Dihydroxy-2-naphthoate + Phytyl diphosphate <-> carbon dioxide + Demethylphylloquinone + proton + Diphosphate | cytosol | - | g.209992.CDS.4377 | -
1,4-dihydroxy-2-naphthoate octaprenyltransferase | 1,4-Dihydroxy-2-naphthoate + proton + all-trans-Octaprenyl diphosphate -> 2-Demethylmenaquinol 8 + carbon dioxide + Diphosphate | cytosol | 2.5.1.74 | g.209992.CDS.4377 | -

Genes: g.209992.CDS.921, g.209992.CDS.3324, g.209992.CDS.3212, g.209992.CDS.4783, g.209992.CDS.4169, g.209992.CDS.4377, g.209992.CDS.2988, g.209992.CDS.4187, g.209992.CDS.2686, g.209992.CDS.413, g.209992.CDS.4015, g.209992.CDS.2070, g.209992.CDS.4914, g.209992.CDS.1916, g.209992.CDS.3984, g.209992.CDS.2834, g.209992.CDS.2245, g.209992.CDS.2024, g.209992.CDS.2169, g.209992.CDS.2038

Subsystem: Ubiquinone and other terpenoid-quinone biosynthesis